beta-Alanine metabolism in Rickettsia prowazekii str. Breinl
Subsystem of Path2Models BMID000000142830, a genome-scale metabolic model of Rickettsia prowazekii str. Breinl. It holds 1 reaction and 1 gene.
The model assigns no subsystems; reactions are grouped by the KEGG pathway of their KEGG reaction, so a group may be only a fragment of its pathway. Arrows are two-way because the pipeline did not curate directions.

- H2O + acryloyl-CoA(4-) ⇌ 3-hydroxypropanoyl-CoA(4-) in the intracellular. 3-Hydroxypropionyl-CoA hydro-lyase (EC 4.2.1.116, 4.2.1.17), encoded by H375_560.